bin_29_2_acIII (celawson87/reverseEcology): Glycine, serine and threonine metabolism
Organism: an organism or community that the file does not name
21 reactions and 23 genes.
The model file names no subsystems; reactions are grouped by the subsystem or pathway that their identifiers have in BiGG, VMH, KEGG or MetaCyc, so a group may be only a fragment of its pathway.

1. L-Homoserine:NADP+ oxidoreductase (rxn01302_c), EC 1.1.1.3
   L-Homoserine + NADP <-> NADPH + L-Aspartate4-semialdehyde + H+  (cytosol)
   Genes: bin_29_2_acIII_CDS_4014

2. L-Homoserine:NAD+ oxidoreductase (rxn01301_c), EC 1.1.1.3
   L-Homoserine + NAD <-> NADH + H+ + L-Aspartate4-semialdehyde  (cytosol)
   Genes: bin_29_2_acIII_CDS_4014

3. L-Cystathionine Lysteine-lyase (deaminating) (rxn00742_c), EC 4.4.1.1
   H2O + Cystathionine -> L-Cysteine + NH3 + 2-Oxobutyrate  (cytosol)
   Genes: bin_29_2_acIII_CDS_3388

4. 3-Phosphoserine:2-oxoglutarate aminotransferase (rxn02914_c), EC 2.6.1.52
   2-Oxoglutarate + phosphoserine <-> 3-Phosphonooxypyruvate + L-Glutamate  (cytosol)
   Genes: bin_29_2_acIII_CDS_2605

5. 3-Phospho-D-glycerate:NAD+ 2-oxidoreductase (rxn01101_c), EC 1.1.1.95
   3-Phosphoglycerate + NAD <-> NADH + H+ + 3-Phosphonooxypyruvate  (cytosol)
   Genes: bin_29_2_acIII_CDS_3298 or bin_29_2_acIII_CDS_4697

6. ATP:L-homoserine O-phosphotransferase (rxn01300_c), EC 2.7.1.39
   ATP + L-Homoserine <-> ADP + O-Phospho-L-homoserine  (cytosol)
   Genes: bin_29_2_acIII_CDS_4012

7. O-Phospho-L-homoserine phospho-lyase (adding water) (rxn01069_c), EC 4.2.3.1, 4.2.99.2
   H2O + O-Phospho-L-homoserine -> L-Threonine + H+ + Phosphate  (cytosol)
   Genes: bin_29_2_acIII_CDS_4013

8. L-Threonine acetaldehyde-lyase (rxn00541_c), EC 4.1.2.5
   L-Threonine <-> Acetaldehyde + Glycine  (cytosol)
   Genes: bin_29_2_acIII_CDS_2981

9. glycine:lipoylprotein oxidoreductase (decarboxylating and (rxn06377_c), EC 1.4.4.2
   H+ + Lipoylprotein + Glycine -> CO2 + S-Aminomethyldihydrolipoylprotein  (cytosol)
   Genes: bin_29_2_acIII_CDS_3505

10. S-aminomethyldihydrolipoylprotein:(6S)-tetrahydrofolate (rxn06600_c), EC 2.1.2.10
   S-Aminomethyldihydrolipoylprotein + Tetrahydrofolate -> NH3 + Dihydrolipolprotein + 5-10-Methylenetetrahydrofolate  (cytosol)
   Genes: bin_29_2_acIII_CDS_3506 and bin_29_2_acIII_CDS_3507

11. 5,10-Methylenetetrahydrofolate:glycine hydroxymethyltransferase (rxn00692_c), EC 2.1.2.1
   H2O + 5-10-Methylenetetrahydrofolate + Glycine <-> Tetrahydrofolate + L-Serine  (cytosol)
   Genes: bin_29_2_acIII_CDS_2730

12. L-Serine hydro-lyase (adding indoleglycerol-phosphate) (rxn01964_c), EC 4.2.1.20
   L-Serine + Indoleglycerol phosphate -> L-Tryptophan + Glyceraldehyde3-phosphate + H2O  (cytosol)
   Genes: bin_29_2_acIII_CDS_3706 and bin_29_2_acIII_CDS_3707

13. L-serine ammonia-lyase (rxn00165_c), EC 4.2.1.13, 4.3.1.17, 4.3.1.19
   L-Serine -> Pyruvate + NH3  (cytosol)
   Genes: bin_29_2_acIII_CDS_4421 and bin_29_2_acIII_CDS_4421

14. dihydrolipoylprotein:NAD+ oxidoreductase (rxn06493_c), EC 1.8.1.4
   NAD + Dihydrolipolprotein <-> H+ + NADH + Lipoylprotein  (cytosol)
   Genes: bin_29_2_acIII_CDS_4528 or (bin_29_2_acIII_CDS_3506 and unknown genes or (bin_29_2_acIII_CDS_3506 and bin_29_2_acIII_CDS_3505)

15. L-threonine ammonia-lyase (rxn00737_c), EC 4.3.1.19
   L-Threonine -> NH3 + 2-Oxobutyrate  (cytosol)
   Genes: bin_29_2_acIII_CDS_3577

16. L-Threonine:NAD+ oxidoreductase (rxn01068_c), EC 1.1.1.103
   NAD + L-Threonine <-> L-2-Amino-acetoacetate + NADH + H+  (cytosol)
   Genes: bin_29_2_acIII_CDS_2654

17. ATP:L-aspartate 4-phosphotransferase (rxn00337_c), EC 2.7.2.4
   H+ + ATP + L-Aspartate <-> 4-Phospho-L-aspartate + ADP  (cytosol)
   Genes: bin_29_2_acIII_CDS_4591

18. L-Aspartate-4-semialdehyde:NADP+ oxidoreductase (phosphorylating) (rxn01643_c), EC 1.2.1.11
   NADPH + 4-Phospho-L-aspartate -> Phosphate + L-Aspartate4-semialdehyde + NADP  (cytosol)
   Genes: bin_29_2_acIII_CDS_4590

19. ATP:(R)-glycerate 3-phosphotransferase (rxn01102_c), EC 2.7.1.31
   ATP + Glycerate <-> 3-Phosphoglycerate + ADP  (cytosol)
   Genes: bin_29_2_acIII_CDS_4022

20. L-O-Phosphoserine phosphohydrolase (rxn00420_c), EC 3.1.3.3
   H2O + phosphoserine -> Phosphate + H+ + L-Serine  (cytosol)
   Genes: bin_29_2_acIII_CDS_3321

21. choline dehydrogenase (rxn10770_c), EC 1.1.1.1
   Choline + NAD <-> NADH + H+ + Betaine aldehyde  (cytosol)
   Genes: bin_29_2_acIII_CDS_3465

Genes: bin_29_2_acIII_CDS_2981, bin_29_2_acIII_CDS_4014, bin_29_2_acIII_CDS_3298, bin_29_2_acIII_CDS_4697, bin_29_2_acIII_CDS_3577, bin_29_2_acIII_CDS_3505, bin_29_2_acIII_CDS_4013, bin_29_2_acIII_CDS_3706, bin_29_2_acIII_CDS_3707, bin_29_2_acIII_CDS_3388, bin_29_2_acIII_CDS_2605, bin_29_2_acIII_CDS_4012, bin_29_2_acIII_CDS_2730, bin_29_2_acIII_CDS_4421, bin_29_2_acIII_CDS_4591, bin_29_2_acIII_CDS_3506, bin_29_2_acIII_CDS_3507, bin_29_2_acIII_CDS_4022, bin_29_2_acIII_CDS_4590, bin_29_2_acIII_CDS_4528, bin_29_2_acIII_CDS_2654, bin_29_2_acIII_CDS_3321, bin_29_2_acIII_CDS_3465